Cardiolipin Biosynthesis CL(18:0/18:2(9Z,12Z)/16:1(9Z)/18:0) (SMP0093675, PW094696)

Organism: Rattus norvegicus
Category: Metabolic

Reactions
1. NADH + Dihydroxyacetone phosphate + Hydrogen Ion => NAD + Glycerol 3-phosphate; enzyme: Glycerol-3-phosphate dehydrogenase [NAD(+)], cytoplasmic (Gpd1l)
2. Stearoyl-CoA + Glycerol 3-phosphate => Coenzyme A + LPA(18:0/0:0); enzyme: Glycerol-3-phosphate acyltransferase 2, mitochondrial (Gpat2)
3. Linoleoyl-CoA + LPA(18:0/0:0) => Coenzyme A + PA(18:0/18:2(9Z,12Z)); enzyme: 1-acylglycerol-3-phosphate O-acyltransferase 1
4. Transport: PA(18:0/18:2(9Z,12Z)) [Mitochondrial Outer Membrane] => PA(18:0/18:2(9Z,12Z)) [Mitochondrial Inner Membrane]
5. Cytidine triphosphate + PA(18:0/18:2(9Z,12Z)) => CDP-DG(18:0/18:2(9Z,12Z)) + Pyrophosphate; enzyme: Phosphatidate cytidylyltransferase (Cds2); EC 2.7.7.41
6. CDP-DG(18:0/18:2(9Z,12Z)) + Glycerol 3-phosphate => Cytidine monophosphate + PGP(18:0/18:2(9Z,12Z)); enzyme: CDP-diacylglycerol--glycerol-3-phosphate 3-phosphatidyltransferase (Pgs1); EC 2.7.8.5
7. Water + PGP(18:0/18:2(9Z,12Z)) => PG(18:0/18:2(9Z,12Z)) + Phosphate; enzyme: Phosphatidylglycerophosphatase and protein-tyrosine phosphatase 1 (Ptpmt1)
8. PG(18:0/18:2(9Z,12Z)) + CDP-DG(16:1(9Z)/18:0) => Cytidine monophosphate + CL(18:0/18:2(9Z,12Z)/16:1(9Z)/18:0); enzyme: Cardiolipin synthase (CMP-forming) (Crls1)

Linked pathways
Glycolysis via Dihydroxyacetone phosphate

Proteins
Phosphatidate cytidylyltransferase (Cds2, G3V8W2); Phosphatidylglycerophosphatase and protein-tyrosine phosphatase 1 (Ptpmt1, G3V7B6); CDP-diacylglycerol--glycerol-3-phosphate 3-phosphatidyltransferase (Pgs1, D4A5W8); Cardiolipin synthase (CMP-forming) (Crls1, Q5U2V5); Glycerol-3-phosphate dehydrogenase [NAD(+)] (Gpd1l, D3ZAP9); Glycerol-3-phosphate acyltransferase 2, mitochondrial (Gpat2, D3ZI76); 1-acylglycerol-3-phosphate O-acyltransferase 1

Metabolites
CDP-DG(16:1(9Z)/18:0); CDP-DG(18:0/18:2(9Z,12Z)); CL(18:0/18:2(9Z,12Z)/16:1(9Z)/18:0); Coenzyme A; Cytidine monophosphate; Cytidine triphosphate; Dihydroxyacetone phosphate; Glycerol 3-phosphate; Hydrogen Ion; LPA(18:0/0:0); Linoleoyl-CoA; NAD; NADH; PA(18:0/18:2(9Z,12Z)); PG(18:0/18:2(9Z,12Z)); PGP(18:0/18:2(9Z,12Z)); Phosphate; Pyrophosphate; Stearoyl-CoA; Water

Summary
Cardiolipin (CL) is an important component of the inner mitochondrial membrane where it constitutes about 20% of the total lipid composition. It is essential for the optimal function of numerous enzymes that are involved in mitochondrial energy metabolism (Wikipedia). Cardiolipin biosynthesis occurs mainly in the mitochondria, but there also exists an alternative synthesis route for CDP-diacylglycerol that takes place in the endoplasmic reticulum. This second route may supplement this pathway. All membrane-localized enzymes are coloured dark green in the image. First, dihydroxyacetone phosphate (or glycerone phosphate) from glycolysis is used by the cytosolic enzyme glycerol-3-phosphate dehydrogenase [NAD(+)] to synthesize sn-glycerol 3-phosphate. Second, the mitochondrial outer membrane enzyme glycerol-3-phosphate acyltransferase esterifies an acyl-group to the sn-1 position of sn-glycerol 3-phosphate to form 1-acyl-sn-glycerol 3-phosphate (lysophosphatidic acid or LPA). Third, the enzyme 1-acyl-sn-glycerol-3-phosphate acyltransferase converts LPA into phosphatidic acid (PA or 1,2-diacyl-sn-glycerol 3-phosphate) by esterifying an acyl-group to the sn-2 position of the glycerol backbone. PA is then transferred to the inner mitochondrial membrane to continue cardiolipin synthesis. Fourth, magnesium-dependent phosphatidate cytidylyltransferase catalyzes the conversion of PA into CDP-diacylglycerol. Fifth, CDP-diacylglycerol--glycerol-3-phosphate 3-phosphatidyltransferase synthesizes phosphatidylglycerophosphate (PGP). Sixth, phosphatidylglycerophosphatase and protein-tyrosine phosphatase dephosphorylates PGP to form phosphatidylglycerol (PG). Last, cardiolipin synthase catalyzes the synthesis of cardiolipin by transferring a phosphatidyl group from a second CDP-diacylglycerol to PG. It requires a divalent metal cation cofactor.